Nucleotide interconversion in Streptococcus agalactiae FSL S3 128
Subsystem of AGORA2 Streptococcus agalactiae FSL S3 128, a genome-scale metabolic model of Streptococcus agalactiae FSL S3 128, version 2.01. It holds 71 reactions and 50 genes.

1. 2,3-Cyclic UMP 3-nucleotidohydrolase (23PDE2), EC 3.1.4.16
   2,3-cyclic UMP(1-) + H2O → 3-UMP(2-) + H+  (cytosol)
   Genes: WP_000033915.1 or SAG0033_RS0105530
   MetaNetX MNXR34

2. 2,3-Cyclic CMP 3-nucleotidohydrolase (23PDE4), EC 3.1.4.16
   2,3-Cyclic CMP + H2O → 3-cmp + H+  (cytosol)
   Genes: SAG0033_RS0105530 or WP_000033915.1
   MetaNetX MNXR35

3. 2,3-Cyclic AMP 3-nucleotidohydrolase (23PDE7), EC 3.1.4.16
   2,3-Cyclic AMP + H2O → 3-AMP(2-) + H+  (cytosol)
   Genes: SAG0033_RS0105530 or WP_000033915.1
   MetaNetX MNXR36

4. 2,3-Cyclic GMP 3-nucleotidohydrolase (23PDE9), EC 3.1.4.16
   2,3-Cyclic GMP + H2O → 3-GMP + H+  (cytosol)
   Genes: WP_000033915.1 or SAG0033_RS0105530
   MetaNetX MNXR37

5. Adenylate Kinase (ADK1), EC 2.7.4.3
   AMP + ATP ⇌ 2 ADP  (cytosol)
   Genes: 1154791.3.1757_17.peg
   Rhea 12976; KEGG R00127; MetaNetX MNXR95450

6. Adentylate Kinase (GTP) (ADK3), EC 2.7.4.10, 2.7.4.4
   AMP + GTP ⇌ ADP + GDP  (cytosol)
   Genes: 1154791.3.1757_17.peg
   MetaNetX MNXR95452

7. Adenylate Cyclase (ADNCYC), EC 4.6.1.1
   ATP → 3,5-cyclic AMP(1-) + Diphosphate  (cytosol)
   Genes: (SAG0033_RS0108560 or WP_000149077.1) or (WP_000149077.1 or SAG0033_RS0108560)
   Rhea 15392; KEGG R00089; MetaNetX MNXR95444

8. ADPribose Diphosphatase (ADPRDP), EC 3.6.1.13
   ADPribose + H2O → AMP + 2 H+ + alpha-D-Ribose 5-phosphate  (cytosol)
   Genes: SAG0033_RS0103630 or QOR44_RS07540 [WP_000344991.1]
   MetaNetX MNXR95480

9. 3, 5-Bisphosphate Nucleotidase (BPNT), EC 3.1.3.7, 3.1.3.97
   H2O + adenosine 3,5-bismonophosphate(4-) → AMP + phosphate  (cytosol)
   Rhea 10043; KEGG R00188; MetaNetX MNXR96321

10. ATPcytidine 5-Phosphotransferase (CYTDK1), EC 2.7.1.213, 2.7.1.48
   ATP + Cytidine → ADP + CMP + H+  (cytosol)
   Genes: SAG0033_RS0102230 or udk [WP_001227823.1]
   Rhea 24677; KEGG R00513; MetaNetX MNXR97041

11. cytidine kinase (GTP) (CYTDK2), EC 2.7.1.213, 2.7.1.48
   Cytidine + GTP → CMP + GDP + H+  (cytosol)
   Genes: SAG0033_RS0102230 or udk [WP_001227823.1]
   Rhea 28165; KEGG R00517; MetaNetX MNXR97042

12. Cytidylate Kinase (CMP) (CYTK1), EC 2.7.4.14, 2.7.4.25
   ATP + CMP ⇌ ADP + CDP  (cytosol)
   Genes: SAG0033_RS0107005 or WP_001084721.1
   Rhea 11603; KEGG R00512; MetaNetX MNXR97047

13. adenylate kinase (CTP) (ADK5)
   AMP + CTP ⇌ ADP + CDP  (cytosol)
   Genes: 1154791.3.1757_17.peg

14. Nucleoside-Diphosphate Kinase (ATP:CDP) (NDPK3), EC 2.7.4.6
   ATP + CDP ⇌ ADP + CTP  (cytosol)
   Genes: SAG0033_RS0106290 or WP_000438312.1
   Rhea 25240; KEGG R00570; MetaNetX MNXR101936

15. ribonucleoside-triphosphate reductase (CTP) (RNTR3), EC 1.17.4.2
   CTP + Reduced thioredoxin → dCTP + H2O + Oxidized thioredoxin  (cytosol)
   Genes: SAG0033_RS0104085
   KEGG R02022; MetaNetX MNXR104076

16. adenylate kinase (dCTP) (ADK8)
   AMP + dCTP ⇌ ADP + dCDP  (cytosol)
   Genes: 1154791.3.1757_17.peg

17. Cytidylate Kinase (dCMP) (CYTK2), EC 2.7.4.13, 2.7.4.14, 2.7.4.25
   ATP + dCMP ⇌ ADP + dCDP  (cytosol)
   Genes: WP_001084721.1 or SAG0033_RS0107005
   Rhea 25097; KEGG R01665; MetaNetX MNXR97053

18. Nucleoside-Diphosphate Kinase (ATP:dCDP) (NDPK7), EC 2.7.4.6
   ATP + dCDP ⇌ ADP + dCTP  (cytosol)
   Genes: SAG0033_RS0106290 or WP_000438312.1
   Rhea 27681; KEGG R02326; MetaNetX MNXR101939

19. Ribonucleoside-Diphosphate Reductase (CDP) (RNDR3), EC 1.17.4.1
   CDP + Reduced thioredoxin → dCDP + H2O + Oxidized thioredoxin  (cytosol)
   Genes: (SAG0033_RS0109185 or SAG0033_RS0109980) and (SAG0033_RS0105525 or SAG0033_RS0109190) and (SAG0033_RS0109195 or SAG0033_RS0109975)
   KEGG R02024; MetaNetX MNXR104064

20. Deoxyuridine Kinase (ATP:Deoxyuridine) (DURIK1), EC 2.7.1.145, 2.7.1.21
   ATP + Deoxyuridine → ADP + dUMP + H+  (cytosol)
   Genes: QOR44_RS05390 [WP_000068109.1] or SAG0033_RS0101620
   Rhea 28209; KEGG R02099; MetaNetX MNXR97817

21. Thymidylate Synthase (TMDS), EC 2.1.1.45
   dUMP + 5,10-Methylenetetrahydrofolate → 7,8-Dihydrofolate + dTMP  (cytosol)
   Genes: 1154791.3.970_20.peg
   KEGG R02101; MetaNetX MNXR104889

22. DTMP Kinase (DTMPK), EC 2.7.4.12, 2.7.4.13, 2.7.4.9
   ATP + dTMP → ADP + dTDP  (cytosol)
   Genes: WP_000715592.1 or SAG0033_RS0104265
   Rhea 13520; KEGG R02094; MetaNetX MNXR97804

23. adenylate kinase (dTTP) (ADK10)
   AMP + dTTP ⇌ ADP + dTDP  (cytosol)
   Genes: 1154791.3.1757_17.peg

24. Nucleoside-Diphosphate Kinase (ATP:dTDP) (NDPK4), EC 2.7.4.6
   ATP + dTDP ⇌ ADP + dTTP  (cytosol)
   Genes: SAG0033_RS0106290 or WP_000438312.1
   Rhea 27685; KEGG R02093; MetaNetX MNXR101937

25. ATP:dUMP Phosphotransferase (URIDK3), EC 3.2.1.18
   ATP + dUMP ⇌ ADP + dUDP  (cytosol)
   Genes: SAG0033_RS0101030 or gmk [WP_000003861.1]
   MetaNetX MNXR70065

26. adenylate kinase (dUTP) (ADK11)
   AMP + dUTP ⇌ ADP + dUDP  (cytosol)
   Genes: 1154791.3.1757_17.peg

27. Nucleoside-Diphosphate Kinase (ATP:dUDP) (NDPK6), EC 2.7.4.6
   ATP + dUDP ⇌ ADP + dUTP  (cytosol)
   Genes: SAG0033_RS0106290 or WP_000438312.1
   Rhea 28585; KEGG R02331; MetaNetX MNXR101938

28. Deoxyuridine Phosphorylase (DURIPP), EC 2.4.2.1, 2.4.2.2, 2.4.2.3, 2.4.2.4
   Deoxyuridine + phosphate ⇌ 2-Deoxy-D-ribose 1-phosphate + uracil  (cytosol)
   Genes: (SAG0033_RS0103715 or SAG0033_RS0103725) or (WP_000173385.1 or WP_017767190.1)
   Rhea 22827; KEGG R02484; MetaNetX MNXR97818

29. Inosine hydrolase (INSH), EC 3.2.2.8
   H2O + Inosine → Hypoxanthine + D-ribose  (cytosol)
   Genes: WP_001114605.1
   MetaNetX MNXR69281

30. Nucleoside-Diphosphate Kinase (ATP:GDP) (NDPK1), EC 2.7.4.6
   ATP + GDP ⇌ ADP + GTP  (cytosol)
   Genes: SAG0033_RS0106290 or WP_000438312.1
   Rhea 27689; KEGG R00330; MetaNetX MNXR96119

31. Nucleoside-Diphosphate Kinase (ATP:DIDP) (NDPK10), EC 2.7.4.6
   ATP + dIDP ⇌ ADP + dITP(4-)  (cytosol)
   Genes: WP_000438312.1
   Rhea 30942; KEGG R03530; MetaNetX MNXR101934

32. Nucleoside-Diphosphate Kinase (ATP:UDP) (NDPK2), EC 2.7.4.6
   ATP + UDP ⇌ ADP + UTP  (cytosol)
   Genes: 1154791.3.1224_16.peg
   Rhea 25101; KEGG R00156; MetaNetX MNXR101935

33. CTP Synthase (NH3) (CTPS1), EC 6.3.4.2
   ATP + Ammonium + UTP → ADP + CTP + 2 H+ + phosphate  (cytosol)
   Genes: SAG0033_RS0100800 or (WP_000514047.1 or SAG0033_RS0109450)
   Rhea 16600; KEGG R00571; MetaNetX MNXR96944

34. UTPcytidine 5-phosphotransferase (CYTDK4), EC 2.7.1.48
   Cytidine + UTP → CMP + H+ + UDP  (cytosol)
   Genes: SAG0033_RS0102230 or udk [WP_001227823.1]
   MetaNetX MNXR73672

35. ribonucleoside-triphosphate reductase (UTP) (RNTR4), EC 1.17.4.2
   Reduced thioredoxin + UTP → dUTP + H2O + Oxidized thioredoxin  (cytosol)
   Genes: SAG0033_RS0104085
   KEGG R02023; MetaNetX MNXR104079

36. Uridine triphosphate:AMP phosphotransferase (UTPATPT), EC 2.7.4.10
   AMP + UTP ⇌ ADP + UDP  (cytosol)
   Genes: 1154791.3.1757_17.peg
   MetaNetX MNXR73615

37. ATP:nucleoside-phosphate phosphotransferase (NPPH)
   ATP + Nucleoside phosphate ⇌ ADP + Nucleoside diphosphate  (cytosol)
   Genes: SAG0033_RS0101030 or gmk [WP_000003861.1]

38. 5-Nucleotidase (AMP) (NTD7), EC 3.1.3.5
   AMP + H2O → Adenosine + phosphate  (cytosol)
   Genes: SAG0033_RS0104885
   Rhea 29378; KEGG R00183; MetaNetX MNXR102037

39. Adenosine Kinase (ADNK1), EC 2.7.1.20, 2.7.1.74
   Adenosine + ATP → ADP + AMP + H+  (cytosol)
   Genes: WP_000930247.1 or SAG0033_RS0103420
   Rhea 20827; KEGG R00185; MetaNetX MNXR95456

40. Purine-Nucleoside Phosphorylase (Adenosine) (PUNP1), EC 2.4.2.1
   Adenosine + phosphate ⇌ Adenine + alpha-D-Ribose 1-phosphate  (cytosol)
   Genes: (SAG0033_RS0103725 or SAG0033_RS0103715) or (WP_017767190.1 or WP_000173385.1)
   Rhea 27645; KEGG R01561; MetaNetX MNXR103343

41. Purine-Nucleoside Phosphorylase (Xanthosine) (PUNP7), EC 2.4.2.-, 2.4.2.1
   phosphate + xanthosine ⇌ alpha-D-Ribose 1-phosphate + Xanthine  (cytosol)
   Genes: (SAG0033_RS0103725 or SAG0033_RS0103715) or (WP_000173385.1 or WP_017767190.1)
   Rhea 27641; KEGG R02297; MetaNetX MNXR103349

42. Ribonucleoside-Diphosphate Reductase (ADP) (RNDR1), EC 1.17.4.1
   ADP + Reduced thioredoxin → dADP + H2O + Oxidized thioredoxin  (cytosol)
   Genes: (SAG0033_RS0109195 or SAG0033_RS0109975) and (SAG0033_RS0109980 or SAG0033_RS0109185) and (SAG0033_RS0109190 or SAG0033_RS0105525)
   KEGG R02017; MetaNetX MNXR104060

43. adenylate kinase (dATP) (ADK7)
   AMP + dATP ⇌ ADP + dADP  (cytosol)
   Genes: 1154791.3.1757_17.peg

44. guanylate kinase (GMPdATP) (GK2), EC 2.7.4.8
   dATP + GMP ⇌ dADP + GDP  (cytosol)
   Genes: SAG0033_RS0101030 or gmk [WP_000003861.1]
   MetaNetX MNXR69139

45. Nucleoside-Diphosphate Kinase (ATP:dADP) (NDPK8), EC 2.7.4.6
   ATP + dADP ⇌ ADP + dATP  (cytosol)
   Genes: SAG0033_RS0106290 or WP_000438312.1
   Rhea 27677; KEGG R01137; MetaNetX MNXR101940

46. ATP:AMP Phosphotransferase Ec:2.7.4.11 (r0345)
   ATP + dAMP(2-) ⇌ ADP + dADP  (cytosol)
   Genes: WP_001050420.1 or SAG0033_RS0108995
   MetaNetX MNXR68634

47. Ribonucleoside-Diphosphate Reductase (GDP) (RNDR2), EC 1.17.4.1
   GDP + Reduced thioredoxin → dGDP + H2O + Oxidized thioredoxin  (cytosol)
   Genes: (SAG0033_RS0109185 or SAG0033_RS0109980) and (SAG0033_RS0109190 or SAG0033_RS0105525) and (SAG0033_RS0109195 or SAG0033_RS0109975)
   KEGG R02019; MetaNetX MNXR104062

48. adenylate kinase (dGTP) (ADK9)
   AMP + dGTP ⇌ ADP + dGDP  (cytosol)
   Genes: 1154791.3.1757_17.peg

49. Deoxyguanylate Kinase (dGMP:ATP) (DGK1), EC 2.7.4.12, 2.7.4.13, 2.7.4.8
   ATP + dGMP ⇌ ADP + dGDP  (cytosol)
   Genes: (gmk [WP_000003861.1] or SAG0033_RS0101030) or (gmk [WP_000003861.1] or SAG0033_RS0101030)
   Rhea 12700; KEGG R02090; MetaNetX MNXR97320

50. Nucleoside-Diphosphate Kinase (ATP:dGDP) (NDPK5), EC 2.7.4.6
   ATP + dGDP ⇌ ADP + dGTP  (cytosol)
   Genes: SAG0033_RS0106290 or WP_000438312.1
   Rhea 27693; KEGG R01857; MetaNetX MNXR96118

51. Nucleoside triphosphate tripolyhydrolase (NTPTP1), EC 3.1.5.1
   dGTP + H2O → Deoxyguanosine + triphosphate(5-)  (cytosol)
   Genes: SAG0033_RS0110750
   MetaNetX MNXR69563

52. ATP:Deoxyguanosine 5-Phosphotransferase (r0456), EC 2.7.1.113
   ATP + Deoxyguanosine → ADP + dGMP + H+  (cytosol)
   Genes: (SAG0033_RS0111095 and (WP_000909521.1 or SAG0033_RS0111095)) or SAG0033_RS0111095
   MetaNetX MNXR1527

53. 5-Nucleotidase (dGMP) (NTD8), EC 3.1.3.5, 3.1.3.89
   dGMP + H2O → Deoxyguanosine + phosphate  (cytosol)
   Genes: SAG0033_RS0104885
   Rhea 29382; KEGG R01968; MetaNetX MNXR102038

54. adenylate kinase (Inorganic triphosphate) (ADK2), EC 2.7.4.3
   AMP + triphosphate(5-) ⇌ ADP + Diphosphate  (cytosol)
   Genes: SAG0033_RS0108995 or WP_001050420.1
   MetaNetX MNXR480

55. Ribonucleoside-Diphosphate Reductase (UDP) (RNDR4), EC 1.17.4.1
   Reduced thioredoxin + UDP → dUDP + H2O + Oxidized thioredoxin  (cytosol)
   Genes: (SAG0033_RS0109975 or SAG0033_RS0109195) and (SAG0033_RS0109185 or SAG0033_RS0109980) and (SAG0033_RS0105525 or SAG0033_RS0109190)
   KEGG R02018; MetaNetX MNXR104066

56. ribonucleoside-triphosphate reductase (ATP) (RNTR1), EC 1.17.4.2
   ATP + Reduced thioredoxin → dATP + H2O + Oxidized thioredoxin  (cytosol)
   Genes: SAG0033_RS0104085
   KEGG R02014; MetaNetX MNXR104070

57. ribonucleoside-triphosphate reductase (GTP) (RNTR2), EC 1.17.4.2
   GTP + Reduced thioredoxin → dGTP + H2O + Oxidized thioredoxin  (cytosol)
   Genes: SAG0033_RS0104085
   KEGG R02020; MetaNetX MNXR104073

58. Thymidine Kinase (ATP:Thymidine) (TMDK1), EC 2.7.1.145, 2.7.1.21
   ATP + Thymidine → ADP + dTMP + H+  (cytosol)
   Genes: SAG0033_RS0101620 or QOR44_RS05390 [WP_000068109.1]
   KEGG R01567; MetaNetX MNXR104885

59. UMP Kinase (UMPK), EC 2.7.4.14, 2.7.4.22, 2.7.4.4
   ATP + UMP ⇌ ADP + UDP  (cytosol)
   Genes: (WP_001050420.1 or SAG0033_RS0108995) or (gmk [WP_000003861.1] or SAG0033_RS0101030)
   KEGG R00158; MetaNetX MNXR105118

60. Adenylosuccinate Synthase (ADSS), EC 6.3.4.4
   L-aspartate + GTP + IMP → N6-(1,2-Dicarboxyethyl)-AMP + GDP + 2 H+ + phosphate  (cytosol)
   Genes: 1154791.3.2169.peg
   Rhea 15756; KEGG R01135; MetaNetX MNXR95495

61. ITPcytidine 5-phosphotransferase (CYTDK3), EC 2.7.4.14
   Cytidine + ITP(3-) → CMP + H+ + IDP(3-)  (cytosol)
   Genes: WP_001084721.1 or SAG0033_RS0107005
   MetaNetX MNXR73711

62. Nucleoside-Diphosphate Kinase (ATP:IDP) (NDPK9), EC 2.7.4.6
   ATP + IDP(3-) ⇌ ADP + ITP(3-)  (cytosol)
   Genes: SAG0033_RS0106290 or WP_000438312.1
   Rhea 30350; KEGG R00722; MetaNetX MNXR101941

63. Deoxyadenosine Deaminase (DADA), EC 3.5.4.4
   2-deoxyadenosine + H2O + H+ → Deoxyinosine + Ammonium  (cytosol)
   Genes: WP_000189636.1 or SAG0033_RS0101385
   Rhea 28193; KEGG R02556; MetaNetX MNXR97076

64. Deoxyadenosine Kinase (DADNK), EC 2.7.1.145, 2.7.1.74, 2.7.1.76
   ATP + 2-deoxyadenosine → ADP + dAMP(2-) + H+  (cytosol)
   Genes: (SAG0033_RS0111095 or WP_000909521.1) and SAG0033_RS0111095
   Rhea 23455; KEGG R02089; MetaNetX MNXR97079

65. 5-Nucleotidase (dAMP) (NTD6), EC 3.1.3.5, 3.1.3.89
   dAMP(2-) + H2O → 2-deoxyadenosine + phosphate  (cytosol)
   Genes: SAG0033_RS0104885
   Rhea 29374; KEGG R02088; MetaNetX MNXR102036

66. Guanylate Kinase (GMP:ATP) (GK1), EC 2.7.4.8
   ATP + GMP ⇌ ADP + GDP  (cytosol)
   Genes: (SAG0033_RS0101030 or gmk [WP_000003861.1]) or (gmk [WP_000003861.1] or SAG0033_RS0101030)
   Rhea 20783; KEGG R00332; MetaNetX MNXR100144

67. GMP Reductase (GMPR), EC 1.7.1.7
   GMP + 2 H+ + NADPH → IMP + NADP+ + Ammonium  (cytosol)
   Genes: 1154791.3.588.peg
   Rhea 17188; KEGG R01134; MetaNetX MNXR100382

68. IMP Dehydrogenase (IMPD), EC 1.1.1.205
   H2O + IMP + NAD+ → H+ + NADH + Xanthosine 5-phosphate  (cytosol)
   Genes: 1154791.3.66_19.peg
   Rhea 11711; KEGG R01130; MetaNetX MNXR100830

69. GMP Synthase (GMPS2), EC 6.3.5.2
   ATP + L-glutamine + H2O + Xanthosine 5-phosphate → AMP + L-glutamate + GMP + 2 H+ + Diphosphate  (cytosol)
   Genes: 1154791.3.1477_17.peg
   Rhea 11683; KEGG R01231; MetaNetX MNXR100384

70. 5-Nucleotidase (GMP) (NTD9), EC 3.1.3.5
   GMP + H2O → Guanosine + phosphate  (cytosol)
   Genes: SAG0033_RS0104885
   Rhea 27717; KEGG R01227; MetaNetX MNXR100381

71. 5-Nucleotidase (XMP) (NTD10), EC 3.1.3.5
   H2O + Xanthosine 5-phosphate → phosphate + xanthosine  (cytosol)
   Genes: SAG0033_RS0104885
   Rhea 28533; KEGG R02719; MetaNetX MNXR102029